Sacccaromyces (27410/group-assignment-2021-Group-69420-lycopene-production-in-S.cerevisiae): Purine and Pyrimidine Biosynthesis
Organism: an organism or community that the file does not name
22 reactions and 23 genes.
The model file names no subsystems; reactions are grouped by the subsystem or pathway that their identifiers have in BiGG, VMH, KEGG or MetaCyc, so a group may be only a fragment of its pathway.

1. Adenylosuccinate synthase, EC 6.3.4.4
   L-Aspartate + GTP + IMP → N6-(1,2-Dicarboxyethyl)-AMP + GDP + 2 H+ + Phosphate  (cytosol)
   Genes: NP_014179.1

2. Adenylsuccinate lyase, EC 4.3.2.2
   N6-(1,2-Dicarboxyethyl)-AMP ⇌ AMP + Fumarate  (cytosol)
   Genes: NP_013463.1

3. Adenylosuccinate lyase, EC 4.3.2.2
   (S)-2-[5-Amino-1-(5-phospho-D-ribosyl)imidazole-4-carboxamido]succinate ⇌ 5-Amino-1-(5-Phospho-D-ribosyl)imidazole-4-carboxamide + Fumarate  (cytosol)
   Genes: NP_013463.1

4. Phosphoribosylaminoimidazolecarboxamide formyltransferase, EC 2.1.2.3
   10-Formyltetrahydrofolate + 5-Amino-1-(5-Phospho-D-ribosyl)imidazole-4-carboxamide ⇌ 5-Formamido-1-(5-phospho-D-ribosyl)imidazole-4-carboxamide + 5,6,7,8-Tetrahydrofolate  (cytosol)
   Genes: NP_013128.1 or NP_013839.1

5. IMP cyclohydrolase, EC 3.5.4.10
   H2O + IMP ⇌ 5-Formamido-1-(5-phospho-D-ribosyl)imidazole-4-carboxamide  (cytosol)
   Genes: NP_013128.1 or NP_013839.1

6. Phosphoribosylglycinamide formyltransferase, EC 2.1.2.2
   10-Formyltetrahydrofolate + N1-(5-Phospho-D-ribosyl)glycinamide ⇌ N2-Formyl-N1-(5-phospho-D-ribosyl)glycinamide + H+ + 5,6,7,8-Tetrahydrofolate  (cytosol)
   Genes: NP_010696.3

7. Phosphoribosylformylglycinamidine synthase, EC 6.3.5.3
   ATP + N2-Formyl-N1-(5-phospho-D-ribosyl)glycinamide + L-Glutamine + H2O → ADP + 2-(Formamido)-N1-(5-phospho-D-ribosyl)acetamidine + L-Glutamate + H+ + Phosphate  (cytosol)
   Genes: NP_011575.1

8. Phosphoribosylaminoimidazole synthase, EC 6.3.3.1
   ATP + 2-(Formamido)-N1-(5-phospho-D-ribosyl)acetamidine → ADP + 5-amino-1-(5-phospho-D-ribosyl)imidazole + 2 H+ + Phosphate  (cytosol)
   Genes: NP_011280.1

9. Fumarate dependent DHORD, EC 1.3.98.1
   (S)-Dihydroorotate + Fumarate → Orotate + Succinate  (cytosol)
   Genes: NP_012706.1

10. Orotate phosphoribosyltransferase, EC 2.4.2.10
   Orotidine 5'-phosphate + Diphosphate ⇌ Orotate + 5-Phospho-alpha-D-ribose 1-diphosphate  (cytosol)
   Genes: NP_013601.1 or NP_013998.1

11. Glutamine phosphoribosyldiphosphate amidotransferase, EC 2.4.2.14
   L-Glutamine + H2O + 5-Phospho-alpha-D-ribose 1-diphosphate → L-Glutamate + Diphosphate + 5-Phospho-beta-D-ribosylamine  (cytosol)
   Genes: NP_014029.1

12. Phosphoribosylglycinamide synthase, EC 6.3.4.13
   ATP + Glycine + 5-Phospho-beta-D-ribosylamine ⇌ ADP + N1-(5-Phospho-D-ribosyl)glycinamide + H+ + Phosphate  (cytosol)
   Genes: NP_011280.1

13. Aspartate carbamoyltransferase, EC 2.1.3.2
   L-Aspartate + Carbamoyl phosphate → N-Carbamoyl-L-aspartate + H+ + Phosphate  (cytosol)
   Genes: NP_012405.2

14. Dihydroorotase, EC 3.5.2.3
   (S)-Dihydroorotate + H2O ⇌ N-Carbamoyl-L-aspartate + H+  (cytosol)
   Genes: NP_012405.2 or NP_013524.1

15. CTP synthase (glutamine), EC 6.3.4.2
   ATP + L-Glutamine + H2O + UTP → ADP + CTP + L-Glutamate + 2 H+ + Phosphate  (cytosol)
   Genes: NP_009514.1 or NP_012637.4

16. Dihydoorotic acid dehydrogenase  irreversible, EC 1.3.99.11
   (S)-Dihydroorotate + O2 → Hydrogen peroxide + Orotate  (cytosol)
   Genes: NP_012706.1

17. IMP dehydrogenase, EC 1.1.1.205
   H2O + IMP + NAD+ → H+ + NADH + Xanthosine 5'-phosphate  (cytosol)
   Genes: NP_012088.3 or NP_013536.3 or NP_013656.1

18. GMP synthase, EC 6.3.5.2
   ATP + Ammonium + Xanthosine 5'-phosphate → AMP + GMP + 2 H+ + Diphosphate  (cytosol)
   Genes: NP_013227.1

19. Guanylate kinase  GMPdATP, EC 2.7.4.8
   DATP + GMP ⇌ DADP + GDP  (cytosol)
   Genes: NP_010742.1

20. GMP synthase, EC 6.3.5.2
   ATP + L-Glutamine + H2O + Xanthosine 5'-phosphate → AMP + L-Glutamate + GMP + 2 H+ + Diphosphate  (cytosol)
   Genes: NP_013227.1 or NP_013944.1

21. Orotidine-5'-phosphate decarboxylase, EC 4.1.1.23
   H+ + Orotidine 5'-phosphate → CO2 + UMP  (cytosol)
   Genes: NP_010893.3

22. Phosphoribosylaminoimidazolesuccinocarboxamide synthase, EC 6.3.2.6
   5-amino-1-(5-phospho-D-ribosyl)imidazole-4-carboxylate + L-Aspartate + ATP → (S)-2-[5-Amino-1-(5-phospho-D-ribosyl)imidazole-4-carboxamido]succinate + ADP + H+ + Phosphate  (cytosol)
   Genes: NP_009409.1

Genes: NP_013463.1, NP_014179.1, NP_013128.1, NP_013839.1, NP_012405.2, NP_009514.1, NP_012637.4, NP_012706.1, NP_013524.1, NP_010696.3, NP_010742.1, NP_014029.1, NP_013227.1, NP_013944.1, NP_012088.3, NP_013536.3, NP_013656.1, NP_010893.3, NP_013601.1, NP_013998.1, NP_011280.1, NP_009409.1, NP_011575.1